Nitrogen metabolism in Myroides profundi
Subsystem of KBase model GCF_000833025.1, a genome-scale metabolic model of Myroides profundi. It holds 4 reactions and 6 genes.
The model file names no subsystems; reactions are grouped by the subsystem or pathway that their identifiers have in BiGG, VMH, KEGG or MetaCyc, so a group may be only a fragment of its pathway.

reaction | equation | compartment | EC | gene rule | PMID
nitric-oxide:oxidized azurin oxidoreductase | H2O + NO + Oxidized azurin <=> 2 H+ + Nitrite + Reduced azurin | cytosol | 1.7.2.1 | MPR_RS14800 | -
carbonate hydro-lyase (carbon-dioxide-forming) | H+ + H2CO3 <=> H2O + CO2 | cytosol | 4.2.1.1 | MPR_RS07430 and MPR_RS07425 and MPR_RS05525 and MPR_RS05520 | -
nitric oxide, NAD(P)H2:oxygen oxidoreductase | NADH + 2 O2 + 2 NO <=> NAD + H+ + 2 Nitrate | cytosol | 1.14.12.17 | MPR_RS06275 | -
nitric oxide, NADPH2:oxygen oxidoreductase | NADPH + 2 O2 + 2 NO <=> NADP + H+ + 2 Nitrate | cytosol | 1.14.12.17 | MPR_RS06275 | -